AGORA2 Staphylococcus aureus M0628: Ubiquinone and other terpenoid-quinone biosynthesis
Organism: Staphylococcus aureus M0628
24 reactions and 12 genes.

1. Hydroxybenzoate octaprenyltransferase (HBZOPT), EC 2.5.1.39
   4-hydroxybenzoate + all-trans-Octaprenyl diphosphate -> 3-Octaprenyl-4-hydroxybenzoate + Diphosphate  (cytosol)

2. Octaprenyl-hydroxybenzoate decarboxylase (OPHBDC), EC 4.1.1.-
   3-Octaprenyl-4-hydroxybenzoate + H+ -> 2-Octaprenylphenol + CO2  (cytosol)

3. 2-Octaprenylphenol hydroxylase (anaerobic) (OPHHX3)
   2-Octaprenylphenol + 2 ATP + 3 H2O + NAD+ -> 2-Octaprenyl-6-hydroxyphenol + 2 ADP + 3 H+ + NADH + 2 phosphate  (cytosol)

4. 2-octaprenyl-6-hydroxyphenol methylase (OHPHM), EC 2.1.1.222, 2.1.1.64
   2-Octaprenyl-6-hydroxyphenol + S-Adenosyl-L-methionine -> 2-Octaprenyl-6-methoxyphenol + S-Adenosyl-L-homocysteine + H+  (cytosol)

5. 2-octaprenyl-6-methoxyphenol hydroxylase (anaerobic) (OMPHHX3), EC 1.14.13.-
   2-Octaprenyl-6-methoxyphenol + 2 ATP + 3 H2O + NAD+ -> 2-Octaprenyl-6-methoxy-1,4-benzoquinol + 2 ADP + 3 H+ + NADH + 2 phosphate  (cytosol)

6. 2-Octaprenyl-6-methoxy-benzoquinol methylase (OMBZLM), EC 2.1.1.201
   2-Octaprenyl-6-methoxy-1,4-benzoquinol + S-Adenosyl-L-methionine -> 2-Octaprenyl-3-methyl-6-methoxy- 1,4-benzoquinol + S-Adenosyl-L-homocysteine + H+  (cytosol)

7. 2-Octaprenyl-3-methyl-6-methoxy-1,4-benzoquinol hydroxylase (anaerobic) (OMMBLHX3), EC 1.14.13.-
   2-Octaprenyl-3-methyl-6-methoxy- 1,4-benzoquinol + 2 ATP + 3 H2O + NAD+ -> 2-Octaprenyl-3-methyl-5-hydroxy-6-methoxy-1,4-benzoquinol + 2 ADP + 3 H+ + NADH + 2 phosphate  (cytosol)

8. 3-Dimethylubiquinonol 3-methyltransferase (DMQMT), EC 2.1.1.64
   2-Octaprenyl-3-methyl-5-hydroxy-6-methoxy-1,4-benzoquinol + S-Adenosyl-L-methionine -> S-Adenosyl-L-homocysteine + H+ + Ubiquinol-8  (cytosol)

9. S-adenosylmethione,2-demthylmenaquinone methyltransferase (menaquinone 7) (AMMQT72)
   S-Adenosyl-L-homocysteine + Menaquinol 7 + NADP+ -> 2-Demethylmenaquinone 7 + S-Adenosyl-L-methionine + NADPH  (cytosol)

10. 1,4-dihydroxy-2-naphthoate polyprenyltransferase (DHNAOT7), EC 2.5.1.74
   2-Demethylmenaquinone 7 + CO2 + NADH + Diphosphate -> 1,4-Dihydroxy-2-naphthoate + all-trans-Heptaprenyl diphosphate + NAD+  (cytosol)

11. 1,4-dihydroxy-2-naphthoate octaprenyltransferase (DHNAOT)
   1,4-Dihydroxy-2-naphthoate + all-trans-Octaprenyl diphosphate -> 2-Demethylmenaquinone 8 + CO2 + H+ + Diphosphate  (cytosol)
   Genes: 1158461.3.460.peg

12. S-adenosylmethione:2-demthylmenaquinone methyltransferase (menaquinone 8) (AMMQT8r)
   2-Demethylmenaquinone 8 + S-Adenosyl-L-methionine <-> S-Adenosyl-L-homocysteine + H+ + Menaquinone 8  (cytosol)
   Genes: 1158461.3.891.peg or 1158461.3.2434.peg

13. 1,4-dihydroxy-2-naphthoate octaprenyltransferase (DHNAOT4), EC 2.5.1.74
   1,4-Dihydroxy-2-naphthoate + H+ + all-trans-Octaprenyl diphosphate -> 2-Demethylmenaquinol 8 + CO2 + Diphosphate  (cytosol)

14. S-adenosylmethione:2-demthylmenaquinole methyltransferase (menaquinone 8) (AMMQLT8), EC 2.1.1.163
   2-Demethylmenaquinol 8 + S-Adenosyl-L-methionine -> S-Adenosyl-L-homocysteine + H+ + Menaquinol 8  (cytosol)

15. 2 succinyl 6 hydroxy 2 4 cyclohexadiene 1 carboxylate synthase (2S6HCC), EC 4.2.99.20, 2.2.1.9
   2-Oxoglutarate + H+ + Isochorismate <-> 2-Succinyl-6-hydroxy-2,4-cyclohexadiene-1-carboxylate + CO2 + Pyruvate  (cytosol)

16. O-succinylbenzoate-CoA synthase (SUCBZS), EC 4.2.1.-
   2-Succinyl-6-hydroxy-2,4-cyclohexadiene-1-carboxylate -> H2O + o-Succinylbenzoate  (cytosol)
   Genes: 1158461.3.1212.peg

17. o-succinylbenzoate-CoA ligase (SUCBZL), EC 6.2.1.26
   ATP + CoA + o-Succinylbenzoate -> AMP + Diphosphate + O-Succinylbenzoyl-CoA  (cytosol)
   Genes: 1158461.3.1213.peg

18. 1,4-dihydroxy-2-naphthoyl-CoA synthase (DHNAS)
   H+ + O-Succinylbenzoyl-CoA -> 1,4-Dihydroxy-2-naphthoyl-CoA + H2O  (cytosol)
   Genes: U5C_RS06335

19. 1,4-dihydroxy-2-naphthoyl-CoA hydrolase (NCOAH)
   1,4-Dihydroxy-2-naphthoyl-CoA + H2O -> CoA + 1,4-Dihydroxy-2-naphthoate + H+  (cytosol)
   Genes: 1158461.3.365.peg

20. naphthoate synthase (NPHS), EC 4.1.3.36
   O-Succinylbenzoyl-CoA -> CoA + 1,4-Dihydroxy-2-naphthoate  (cytosol)
   Genes: 1158461.3.464.peg

21. 4-hydroxybenzoate:pyruvate ligase, reversible (4HPL)
   4-hydroxybenzoate + Pyruvate <-> chorismate  (cytosol)

22. isochorismate synthase (ICHORS), EC 5.4.99.6
   chorismate <-> Isochorismate  (cytosol)
   Genes: 1158461.3.461.peg

23. 2-succinyl-5-enolpyruvyl-6-hydroxy-3-cyclohexene-1-carboxylic-acid synthase (SEPHCHS), EC 2.2.1.9
   2-Oxoglutarate + H+ + Isochorismate -> 2-Succinyl-5-enolpyruvyl-6-hydroxy-3-cyclohexene-1-carboxylate + CO2  (cytosol)
   Genes: 1158461.3.462.peg

24. 2-succinyl-6-hydroxy-2,4-cyclohexadiene-1-carboxylate synthase (SHCHCS3), EC 4.2.99.20
   2-Succinyl-5-enolpyruvyl-6-hydroxy-3-cyclohexene-1-carboxylate -> 2-Succinyl-6-hydroxy-2,4-cyclohexadiene-1-carboxylate + Pyruvate  (cytosol)
   Genes: 1158461.3.463.peg or 1158461.3.755.peg